Glyoxylate and dicarboxylate metabolism in Alkaliphilus oremlandii OhILAs
Subsystem of KBase model GCF_000018325.1, a genome-scale metabolic model of Alkaliphilus oremlandii OhILAs. It holds 4 reactions and 7 genes.
The model file names no subsystems; reactions are grouped by the subsystem or pathway that their identifiers have in BiGG, VMH, KEGG or MetaCyc, so a group may be only a fragment of its pathway.

- (R)-3-Hydroxybutanoyl-CoA <-> H2O + Crotonyl-CoA in the cytosol. (3R)-3-Hydroxybutanoyl-CoA hydro-lyase (EC 4.2.1.55), encoded by CLOS_RS00915 and CLOS_RS06955 and CLOS_RS00545.
- NADP + (R)-3-Hydroxybutanoyl-CoA <-> NADPH + H+ + Acetoacetyl-CoA in the cytosol. (R)-3-Hydroxybutanoyl-CoA:NADP+ oxidoreductase (EC 1.1.1.36), encoded by CLOS_RS14200.
- H2O + NAD + Glyoxalate <-> NADH + 2 H+ + Oxalate in the cytosol. aldehyde dehydrogenase (glyoxylate, NAD), encoded by CLOS_RS03275.
- NAD + Formate -> NADH + CO2 in the cytosol. Formate:NAD+ oxidoreductase (EC 1.17.1.9, 1.2.1.2), encoded by CLOS_RS01310 or CLOS_RS02990.

Genes: CLOS_RS00915, CLOS_RS06955, CLOS_RS00545, CLOS_RS14200, CLOS_RS03275, CLOS_RS01310, CLOS_RS02990